Nitrogen metabolism - Flavobacterium sp. YJ01
KEGG pathway fly00910
Organism: Flavobacterium sp. YJ01 (Prokaryotes > Bacteria > Bacteroidota > Flavobacterium)
Projected from a reference pathway through KEGG orthologs, so not all of it need apply to this organism.
Only part of this genome's gene assignments is listed here.
Class: Metabolism > Energy metabolism

Denitrification, nitrate => nitrogen (module M00529, partly present)
1. Nitrate <=> Nitrite. Reaction R00798.
2. Nitrite => Nitric oxide. Nitric oxide + H2O + Ferricytochrome c <=> Nitrite + Ferrocytochrome c + H+ (R00783, EC 1.7.2.1). Catalysed by nitrite reductase (NO-forming): nirK (P0R33_00945), nirK (P0R33_04650). Alternatively: Nitric oxide + H2O + Oxidized azurin <=> Nitrite + Reduced azurin + H+ (R00785, EC 1.7.2.1). Catalysed by nitrite reductase (NO-forming): nirK.
3. Nitric oxide => Nitrous oxide. Reaction R00294.
4. Nitrous oxide => Nitrogen. Nitrogen + 2 Ferricytochrome c + H2O <=> Nitrous oxide + 2 Ferrocytochrome c + 2 H+ (R02804, EC 1.7.2.4). Catalysed by nitrous-oxide reductase: nosZ (P0R33_01035).

Further reactions
  Ammonia => L-Glutamine. ATP + L-Glutamate + Ammonia <=> ADP + Orthophosphate + L-Glutamine (R00253, EC 6.3.1.2). Catalysed by glutamine synthetase: P0R33_05000.
  L-Glutamate <=> Ammonia. L-Glutamate + NADP+ + H2O <=> 2-Oxoglutarate + Ammonia + NADPH + H+ (R00248, EC 1.4.1.13, 1.4.1.4). Catalysed by glutamate dehydrogenase (NADP+): gdhA (P0R33_14105); glutamate synthase (NADPH) large chain: gltB (P0R33_05780).
  L-Glutamine => L-Glutamate. 2 L-Glutamate + NADP+ <=> L-Glutamine + 2-Oxoglutarate + NADPH + H+ (R00114, EC 1.4.1.13). Catalysed by glutamate synthase (NADPH) large chain: gltB.
